Biosynthesis of secondary metabolites - Nocardia seriolae (part 2 of 3)
KEGG pathway nsr01110
Organism: Nocardia seriolae (Prokaryotes > Bacteria > Actinomycetota > Nocardia)
The steps and any description are KEGG's general ones. This genome's genes are matched to them by orthology.

Riboflavin biosynthesis, plants and bacteria, GTP => riboflavin/FMN/FAD (module M00125, partly present)
(9) FMN <=> FAD. ATP + FMN <=> Diphosphate + FAD (R00161, EC 2.7.7.2). Catalysed by riboflavin kinase / FMN adenylyltransferase: ribF.

Trehalose biosynthesis, D-glucose-1P => trehalose (module M00565, partly present)
(1) D-Glucose 1-phosphate <=> ADP-glucose. ATP + D-Glucose 1-phosphate <=> Diphosphate + ADP-glucose (R00948, EC 2.7.7.27). Catalysed by glucose-1-phosphate adenylyltransferase: glgC (NS506_01932).
(2) ADP-glucose <=> Amylose. Reaction R02421. No gene is listed for this step.
(3) Amylose <=> Starch (R02110, EC 2.4.1.18). Catalysed by 1,4-alpha-glucan branching enzyme: NS506_07171; 1,4-alpha-glucan branching enzyme: NS506_06668.
(4) Starch <=> Maltodextrin. Starch + n H2O <=> (n+1) Maltodextrin (R11261, EC 3.2.1.68). Catalysed by isoamylase: treX (NS506_03434).
(5) Maltodextrin <=> 1-alpha-D-[(1->4)-alpha-D-Glucosyl](n-1)-alpha-D-glucopyranoside (R01824, EC 5.4.99.15). Catalysed by (1->4)-alpha-D-glucan 1-alpha-D-glucosylmutase: treY (NS506_03433).
(6) 1-alpha-D-[(1->4)-alpha-D-Glucosyl](n-1)-alpha-D-glucopyranoside <=> alpha,alpha-Trehalose. Reaction R11256. No gene is listed for this step.

Phenylalanine biosynthesis, chorismate => phenylpyruvate => phenylalanine (module M00024, partly present)
(1) Chorismate <=> Prephenate (R01715, EC 5.4.99.5). Catalysed by chorismate mutase: NS506_01494, NS506_02365, NS506_04922.
(2) Prephenate <=> Phenylpyruvate. Prephenate <=> Phenylpyruvate + H2O + CO2 (R01373, EC 4.2.1.51). Catalysed by prephenate dehydratase: NS506_00714.
(3) Phenylpyruvate <=> L-Phenylalanine. L-Phenylalanine + 2-Oxoglutarate <=> Phenylpyruvate + L-Glutamate (R00694, EC 2.6.1.9). Catalysed by histidinol-phosphate aminotransferase: hisC, NS506_00996, NS506_03108, NS506_03497.

Ergothioneine biosynthesis, bacteria, histidine => ergothioneine (module M01062, partly present)
(1) L-Glutamate + L-Cysteine => gamma-L-Glutamyl-L-cysteine. ATP + L-Glutamate + L-Cysteine <=> ADP + Orthophosphate + gamma-L-Glutamyl-L-cysteine (R00894, EC 6.3.2.2). Catalysed by glutamate---cysteine ligase: gshA (NS506_01658).
(2) New starting compound: L-Histidine => Hercynine. L-Histidine + 3 S-Adenosyl-L-methionine + H+ <=> Hercynine + 3 S-Adenosyl-L-homocysteine (R01169, EC 2.1.1.44). Catalysed by L-histidine Nalpha-methyltransferase: egtD (NS506_01661).
(3) gamma-L-Glutamyl-L-cysteine + Hercynine => gamma-L-Glutamyl-S-(hercyn-2-yl)-L-cysteine S-oxide. Hercynine + gamma-L-Glutamyl-L-cysteine + Oxygen <=> gamma-L-Glutamyl-S-(hercyn-2-yl)-L-cysteine S-oxide + H2O (R11013, EC 1.14.99.50). Catalysed by gamma-glutamyl hercynylcysteine S-oxide synthase: NS506_01659.
(4) gamma-L-Glutamyl-S-(hercyn-2-yl)-L-cysteine S-oxide => S-(Hercyn-2-yl)-L-cysteine S-oxide. gamma-L-Glutamyl-S-(hercyn-2-yl)-L-cysteine S-oxide + H2O <=> S-(Hercyn-2-yl)-L-cysteine S-oxide + L-Glutamate (R11021, EC 3.5.1.118). Catalysed by gamma-glutamyl hercynylcysteine S-oxide hydrolase: NS506_01660.
(5) S-(Hercyn-2-yl)-L-cysteine S-oxide => Ergothioneine. Reaction R11023. No gene is listed for this step.

Zeaxanthin biosynthesis, lycopene => beta-carotene => zeaxanthin (module M01045, partly present)
(1) Lycopene <=> gamma-Carotene (R05341, EC 5.5.1.19). Catalysed by lycopene beta-cyclase: lcyB (NS506_04292), NS506_07641.
(2) gamma-Carotene <=> beta-Carotene (R03824, EC 5.5.1.19). Catalysed by lycopene beta-cyclase: lcyB, NS506_07641.
(3) beta-Carotene <=> beta-Cryptoxanthin. Reaction R07558. No gene is listed for this step.
(4) beta-Cryptoxanthin <=> Zeaxanthin. Reaction R07559. No gene is listed for this step.

Further reactions
Obtusifoliol <=> 4alpha-Methyl-5alpha-ergosta-8,14,24(28)-trien-3beta-ol. Obtusifoliol + 3 [Reduced NADPH---hemoprotein reductase] + 3 Oxygen <=> 4alpha-Methyl-5alpha-ergosta-8,14,24(28)-trien-3beta-ol + Formate + 3 [Oxidized NADPH---hemoprotein reductase] + 4 H2O (R05731, EC 1.14.14.154). Catalysed by sterol 14alpha-demethylase: NS506_00432.
Lanosterol <=> 4,4-Dimethyl-5alpha-cholesta-8,14,24-trien-3beta-ol. Lanosterol + 3 [Reduced NADPH---hemoprotein reductase] + 3 Oxygen <=> 4,4-Dimethyl-5alpha-cholesta-8,14,24-trien-3beta-ol + Formate + 3 [Oxidized NADPH---hemoprotein reductase] + 4 H2O (R05640, EC 1.14.14.154). Catalysed by sterol 14alpha-demethylase: NS506_00432.
OPC8-CoA <=> trans-2-Enoyl-OPC8-CoA. OPC8-CoA + FAD <=> trans-2-Enoyl-OPC8-CoA + FADH2 (R07888, EC 1.3.3.6). Catalysed by acyl-CoA oxidase: NS506_05360.
3-Oxo-OPC8-CoA <=> OPC6-CoA. OPC6-CoA + Acetyl-CoA <=> CoA + 3-Oxo-OPC8-CoA (R07891, EC 2.3.1.16). Catalysed by acetyl-CoA acyltransferase: fadA, NS506_02090, NS506_04572, NS506_05411, NS506_07383.
OPC6-CoA <=> trans-2-Enoyl-OPC6-CoA. OPC6-CoA + FAD <=> trans-2-Enoyl-OPC6-CoA + FADH2 (R07892, EC 1.3.3.6). Catalysed by acyl-CoA oxidase: NS506_05360.
3-Oxo-OPC6-CoA <=> OPC4-CoA. OPC4-CoA + Acetyl-CoA <=> CoA + 3-Oxo-OPC6-CoA (R07895, EC 2.3.1.16). Catalysed by acetyl-CoA acyltransferase: fadA, NS506_02090, NS506_04572, NS506_05411, NS506_07383.
OPC4-CoA <=> trans-2-Enoyl-OPC4-CoA. OPC4-CoA + FAD <=> trans-2-Enoyl-OPC4-CoA + FADH2 (R07896, EC 1.3.3.6). Catalysed by acyl-CoA oxidase: NS506_05360.
3-Oxo-OPC4-CoA <=> (+)-7-Isojasmonic acid CoA. (+)-7-Isojasmonic acid CoA + Acetyl-CoA <=> CoA + 3-Oxo-OPC4-CoA (R07899, EC 2.3.1.16). Catalysed by acetyl-CoA acyltransferase: fadA, NS506_02090, NS506_04572, NS506_05411, NS506_07383.
D-Ribulose 1,5-bisphosphate <=> 2-Phosphoglycolate + 3-Phospho-D-glycerate. D-Ribulose 1,5-bisphosphate + Oxygen <=> 3-Phospho-D-glycerate + 2-Phosphoglycolate (R03140, EC 4.1.1.39). Catalysed by ribulose-bisphosphate carboxylase large chain: rbcL (NS506_04565); ribulose-bisphosphate carboxylase small chain: rbcS (NS506_04566).
2-Phosphoglycolate <=> Glycolate. 2-Phosphoglycolate + H2O <=> Glycolate + Orthophosphate (R01334, EC 3.1.3.18). Catalysed by phosphoglycolate phosphatase: NS506_00265.
Glycolate + Oxygen <=> Glyoxylate + Hydrogen peroxide (R00475, EC 1.1.3.15). Catalysed by glycolate dehydrogenase FAD-linked subunit: NS506_07278.
Hydrogen peroxide <=> Oxygen. 2 Hydrogen peroxide <=> Oxygen + 2 H2O (R00009, EC 1.11.1.6). Catalysed by catalase: katE (NS506_00969).
Glyoxylate + L-Glutamate <=> 2-Oxoglutarate + Glycine. Glycine + 2-Oxoglutarate <=> Glyoxylate + L-Glutamate (R00372, EC 2.6.1.-). Catalysed by 2-aminoadipate transaminase: lysN (NS506_07325).
Glycine <=> L-Serine. 5,10-Methylenetetrahydrofolate + Glycine + H2O <=> Tetrahydrofolate + L-Serine (R00945, EC 2.1.2.1). Catalysed by glycine hydroxymethyltransferase: glyA (NS506_01825).
Glycine <=> Ammonia. Glycine + Tetrahydrofolate + NAD+ <=> 5,10-Methylenetetrahydrofolate + Ammonia + CO2 + NADH + H+ (R01221, EC 1.4.1.27). Catalysed by glycine cleavage system P protein (glycine dehydrogenase): gldC (NS506_05348); dihydrolipoyl dehydrogenase: pdhD (NS506_00253), NS506_03143; glycine cleavage system T protein (aminomethyltransferase): gcvT (NS506_03244); glycine cleavage system H protein: NS506_05353.
alpha-D-Sedoheptulopyranose 7-phosphate <=> 2-epi-5-epi-Valiolone. alpha-D-Sedoheptulopyranose 7-phosphate <=> 2-epi-5-epi-Valiolone + Orthophosphate (R10937, EC 4.2.3.152). Catalysed by 2-epi-5-epi-valiolone synthase: NS506_05945.
2-epi-5-epi-Valiolone <=> 2-epi-5-epi-Valiolone 7-phosphate. ATP + 2-epi-5-epi-Valiolone <=> ADP + 2-epi-5-epi-Valiolone 7-phosphate (R11185, EC 2.7.1.188). Catalysed by 2-epi-5-epi-valiolone 7-kinase: NS506_05936.
5-epi-Valiolone 7-phosphate <=> 5-epi-Valiolol 7-phosphate. 5-epi-Valiolone 7-phosphate + NADH + H+ <=> 5-epi-Valiolol 7-phosphate + NAD+ (R11243, EC 1.1.1.-). Catalysed by 2-epi-valiolone-7-phosphate 1-reductase: NS506_05935.
2-Polyprenyl-6-hydroxyphenol <=> 2-Polyprenyl-6-methoxyphenol. 2-Polyprenyl-6-hydroxyphenol + S-Adenosyl-L-methionine <=> 2-Polyprenyl-6-methoxyphenol + S-Adenosyl-L-homocysteine (R08769, EC 2.1.1.222). Catalysed by 2-polyprenyl-6-hydroxyphenyl methylase / 3-demethylubiquinone-9 3-methyltransferase: NS506_03665.
2-Methoxy-6-all-trans-polyprenyl-1,4-benzoquinol <=> 5-Methoxy-2-methyl-3-(all-trans-polyprenyl)benzene-1,4-diol. S-Adenosyl-L-methionine + 2-Methoxy-6-all-trans-polyprenyl-1,4-benzoquinol <=> S-Adenosyl-L-homocysteine + 5-Methoxy-2-methyl-3-(all-trans-polyprenyl)benzene-1,4-diol (R09737, EC 2.1.1.201). Catalysed by demethylmenaquinone methyltransferase / 2-methoxy-6-polyprenyl-1,4-benzoquinol methylase: ubiE.
3-Demethylubiquinol <=> Ubiquinol. S-Adenosyl-L-methionine + 3-Demethylubiquinol <=> S-Adenosyl-L-homocysteine + Ubiquinol (R12657, EC 2.1.1.64). Catalysed by 2-polyprenyl-6-hydroxyphenyl methylase / 3-demethylubiquinone-9 3-methyltransferase: NS506_03665.
D-Fructose 6-phosphate <=> D-Mannose 6-phosphate. D-Mannose 6-phosphate <=> D-Fructose 6-phosphate (R00772, EC 5.3.1.8). Catalysed by mannose-6-phosphate isomerase: manA (NS506_02065).
D-Mannose 6-phosphate <=> D-Mannose 1-phosphate (R01818, EC 5.4.2.8). Catalysed by phosphomannomutase: manB (NS506_02067), NS506_07337.
D-Mannose 1-phosphate <=> GDP-mannose. GTP + D-Mannose 1-phosphate <=> Diphosphate + GDP-mannose (R00885, EC 2.7.7.13). Catalysed by mannose-1-phosphate guanylyltransferase: gmpP (NS506_02059).
Anthraniloyl-CoA <=> 2-Methylquinolin-4-ol. Anthraniloyl-CoA + 2 Malonyl-CoA <=> 2-Methylquinolin-4-ol + 3 CO2 + 3 CoA (R12049, EC 2.3.1.-). Catalysed by acyl carrier protein: NS506_03000, NS506_05286, NS506_05297, NS506_06305.
Indoleglycerol phosphate <=> Indole. Indoleglycerol phosphate <=> Indole + D-Glyceraldehyde 3-phosphate (R02340, EC 4.2.1.20). Catalysed by tryptophan synthase alpha chain: trpA; tryptophan synthase beta chain: trpB; tryptophan synthase beta chain: NS506_07174.
L-Methionine <=> S-Adenosyl-L-methionine. Orthophosphate + Diphosphate + S-Adenosyl-L-methionine <=> ATP + L-Methionine + H2O (R00177, EC 2.5.1.6). Catalysed by S-adenosylmethionine synthetase: metK (NS506_04119).
L-4-Hydroxyphenylglycine + L-Arginine + L-Serine <=> Nocardicin G. 5 ATP + 3 L-4-Hydroxyphenylglycine + L-Arginine + L-Serine + H2O <=> 5 AMP + 5 Diphosphate + Nocardicin G + L-4-Hydroxyphenylglycyl-L-arginine (R10880). Catalysed by MbtH protein: NS506_01334, NS506_07829.
L-Tryptophan <=> Tryptamine. L-Tryptophan <=> Tryptamine + CO2 (R00685, EC 4.1.1.105, 4.1.1.28). Catalysed by aromatic-L-amino-acid/L-tryptophan decarboxylase: NS506_04357.
2-Hydroxy-5-methyl-1-naphthoate <=> 2,7-Dihydroxy-5-methyl-1-naphthoate. 2-Hydroxy-5-methyl-1-naphthoate + 2 Reduced ferredoxin + 2 H+ + Oxygen <=> 2,7-Dihydroxy-5-methyl-1-naphthoate + 2 Oxidized ferredoxin + H2O (R10796, EC 1.14.15.31). Catalysed by 2-hydroxy-5-methyl-1-naphthoate 7-hydroxylase: NS506_02937, NS506_04941.
delta-Carotene <=> alpha-Carotene (R06962, EC 5.5.1.19). Catalysed by lycopene beta-cyclase: lcyB, NS506_07641.
Fe-coproporphyrin III <=> Heme. Fe-coproporphyrin III + 2 Hydrogen peroxide <=> Heme + 2 CO2 + 4 H2O (R11522, EC 1.3.98.5). Catalysed by hydrogen peroxide-dependent heme synthase: NS506_05836.
L-Arogenate <=> L-Phenylalanine. L-Arogenate <=> L-Phenylalanine + H2O + CO2 (R00691, EC 4.2.1.51). Catalysed by prephenate dehydratase: NS506_00714.
trans,trans-Farnesyl diphosphate <=> di-trans,poly-cis-Undecaprenyl diphosphate. trans,trans-Farnesyl diphosphate + 8 Isopentenyl diphosphate <=> di-trans,poly-cis-Undecaprenyl diphosphate + 8 Diphosphate (R06447, EC 2.5.1.31). Catalysed by undecaprenyl diphosphate synthase: uppS (NS506_02883).
Lanosterol <=> 4,4-Dimethyl-5alpha-cholesta-8,14,24-trien-3beta-ol. Lanosterol + 6 Reduced ferredoxin + 6 H+ + 3 Oxygen <=> 4,4-Dimethyl-5alpha-cholesta-8,14,24-trien-3beta-ol + Formate + 6 Oxidized ferredoxin + 4 H2O (R12323, EC 1.14.15.36). Catalysed by sterol 14alpha-demethylase: NS506_00432.
Acyl-carrier protein + Malonyl-CoA <=> Malonyl-[acyl-carrier protein]. Malonyl-CoA + Acyl-carrier protein <=> CoA + Malonyl-[acyl-carrier protein] (R01626, EC 2.3.1.39). Catalysed by [acyl-carrier-protein] S-malonyltransferase: fabD (NS506_03001).
Links Long-chain acyl-[acyl-carrier protein] + Malonyl-[acyl-carrier protein] and Acyl-carrier protein + Long-chain 3-oxoacyl-[acyl-carrier protein]. Long-chain acyl-[acyl-carrier protein] + Malonyl-[acyl-carrier protein] <=> Long-chain 3-oxoacyl-[acyl-carrier protein] + CO2 + Acyl-carrier protein (R13258, EC 2.3.1.293). Catalysed by meromycolic acid 3-oxoacyl-[acyl-carrier protein] synthase I: NS506_02999, NS506_04587, NS506_06033.
Links Very-long-chain acyl-[acyl-carrier protein] + Malonyl-[acyl-carrier protein] and Acyl-carrier protein + Very-long-chain 3-oxoacyl-[acyl-carrier protein]. Very-long-chain acyl-[acyl-carrier protein] + Malonyl-[acyl-carrier protein] <=> Very-long-chain 3-oxoacyl-[acyl-carrier protein] + CO2 + Acyl-carrier protein (R13262, EC 2.3.1.293). Catalysed by meromycolic acid 3-oxoacyl-[acyl-carrier protein] synthase I: NS506_02999, NS506_04587, NS506_06033.
Ultra-long-chain mono-unsaturated acyl-[acyl-carrier protein] + Malonyl-[acyl-carrier protein] <=> Ultra-long-chain mono-unsaturated 3-oxo-fatty acyl-[acyl-carrier protein]. Ultra-long-chain mono-unsaturated acyl-[acyl-carrier protein] + Malonyl-[acyl-carrier protein] <=> Ultra-long-chain mono-unsaturated 3-oxo-fatty acyl-[acyl-carrier protein] + CO2 + Acyl-carrier protein (R13266, EC 2.3.1.293). Catalysed by meromycolic acid 3-oxoacyl-[acyl-carrier protein] synthase I: NS506_02999, NS506_04587, NS506_06033.
Ultra-long-chain mono-unsaturated 3-oxo-fatty acyl-[acyl-carrier protein] <=> Ultra-long-chain mono-unsaturated (3R)-3-hydroxyacyl-[acyl-carrier protein]. Ultra-long-chain mono-unsaturated (3R)-3-hydroxyacyl-[acyl-carrier protein] + NADP+ <=> Ultra-long-chain mono-unsaturated 3-oxo-fatty acyl-[acyl-carrier protein] + NADPH + H+ (R13267, EC 1.1.1.-). Catalysed by meromycolic acid 3-oxoacyl-[acyl-carrier protein] reductase: mabA (NS506_04891).
Ultra-long-chain mono-unsaturated (3R)-3-hydroxyacyl-[acyl-carrier protein] <=> Ultra-long-chain mono-unsaturated trans-2-enoyl-[acyl-carrier protein]. Ultra-long-chain mono-unsaturated (3R)-3-hydroxyacyl-[acyl-carrier protein] <=> Ultra-long-chain mono-unsaturated trans-2-enoyl-[acyl-carrier protein] + H2O (R13268, EC 4.2.1.-). Catalysed by meromycolic acid (3R)-3-hydroxyacyl-[acyl-carrier protein] dehydratase HadAB: phaJ (NS506_00060).
Ultra-long-chain mono-unsaturated trans-2-enoyl-[acyl-carrier protein] <=> Ultra-long-chain mono-unsaturated acyl-[acyl-carrier protein]. Ultra-long-chain mono-unsaturated acyl-[acyl-carrier protein] + NAD+ <=> Ultra-long-chain mono-unsaturated trans-2-enoyl-[acyl-carrier protein] + NADH + H+ (R13269, EC 1.3.1.118). Catalysed by meromycolic acid enoyl-[acyl-carrier protein] reductase: NS506_04890.
Ultra-long-chain di-unsaturated 3-oxo-fatty acyl-[acyl-carrier protein] <=> Ultra-long-chain di-unsaturated (3R)-3-hydroxyacyl-[acyl-carrier protein]. Ultra-long-chain di-unsaturated (3R)-3-hydroxyacyl-[acyl-carrier protein] + NADP+ <=> Ultra-long-chain di-unsaturated 3-oxo-fatty acyl-[acyl-carrier protein] + NADPH + H+ (R13271, EC 1.1.1.-). Catalysed by meromycolic acid 3-oxoacyl-[acyl-carrier protein] reductase: mabA.
Ultra-long-chain di-unsaturated trans-2-enoyl-[acyl-carrier protein] <=> Ultra-long-chain di-unsaturated acyl-[acyl-carrier protein]. Ultra-long-chain di-unsaturated acyl-[acyl-carrier protein] + NAD+ <=> Ultra-long-chain di-unsaturated trans-2-enoyl-[acyl-carrier protein] + NADH + H+ (R13273, EC 1.3.1.118). Catalysed by meromycolic acid enoyl-[acyl-carrier protein] reductase: NS506_04890.
Acetyl-CoA <=> Malonyl-CoA. ATP + Acetyl-CoA + HCO3- <=> ADP + Orthophosphate + Malonyl-CoA (R00742, EC 6.4.1.2). Catalysed by acetyl-CoA carboxylase biotin carboxyl carrier protein: NS506_02122; acetyl-CoA/propionyl-CoA/long-chain acyl-CoA carboxylase, biotin carboxylase, biotin carboxyl carrier protein: NS506_07298; acetyl-CoA/propionyl-CoA carboxylase carboxyl transferase subunit: NS506_02998.
Acetaldehyde <=> Acetate. Acetaldehyde + NAD+ + H2O <=> Acetate + NADH + H+ (R00710, EC 1.2.1.3). Catalysed by aldehyde dehydrogenase (NAD+): NS506_00422, NS506_01040.
Acetate <=> Acetyl-CoA. ATP + Acetate + CoA <=> AMP + Diphosphate + Acetyl-CoA (R00235, EC 6.2.1.1). Catalysed by acetyl-CoA synthetase: acsS (NS506_00386), NS506_02708, NS506_03408, NS506_03409, NS506_04410.
Propanoyl-CoA + Acetyl-CoA <=> 2-Methylacetoacetyl-CoA. Propanoyl-CoA + Acetyl-CoA <=> CoA + 2-Methylacetoacetyl-CoA (R00927, EC 2.3.1.16). Catalysed by acetyl-CoA acyltransferase: fadA, NS506_02090, NS506_04572, NS506_05411, NS506_07383.
cis-beta-D-Glucosyl-2-hydroxycinnamate <=> cis-2-Hydroxycinnamate. cis-beta-D-Glucosyl-2-hydroxycinnamate + H2O <=> cis-2-Hydroxycinnamate + D-Glucose (R04998, EC 3.2.1.21). Catalysed by beta-glucosidase: bglX (NS506_03977); beta-glucosidase: bglB (NS506_02265), NS506_03950, NS506_04789, NS506_04790, NS506_05630, NS506_06276.
Acetaldehyde <=> Acetate. Acetaldehyde + NADP+ + H2O <=> Acetate + NADPH + H+ (R00711, EC 1.2.1.-). Catalysed by aldehyde dehydrogenase: aldB (NS506_02347), NS506_04607.
Malonyl-CoA <=> Dodecanoyl-[acyl-carrier protein]. Malonyl-CoA + Acetyl-CoA <=> Dodecanoyl-[acyl-carrier protein] (R11671). Catalysed by 3-oxoacyl-[acyl-carrier protein] reductase: NS506_01056, NS506_01278, NS506_03295, NS506_03674, NS506_04039, NS506_04393, NS506_05455, NS506_05763, NS506_06456, NS506_07070; [acyl-carrier-protein] S-malonyltransferase: fabD.
Phosphoenolpyruvate + Glycerone <=> Pyruvate + Glycerone phosphate (R01012, EC 2.7.1.121). Catalysed by phosphoenolpyruvate---glycerone phosphotransferase subunit DhaK: dhaK (NS506_00485).
Pyruvate <=> Phosphoenolpyruvate. ATP + Pyruvate + H2O <=> AMP + Phosphoenolpyruvate + Orthophosphate (R00199, EC 2.7.9.2). Catalysed by pyruvate, water dikinase: ppsA (NS506_04397).
Pyruvate <=> Phosphoenolpyruvate. ATP + Pyruvate <=> ADP + Phosphoenolpyruvate (R00200, EC 2.7.1.40). Catalysed by pyruvate kinase: NS506_03521, NS506_05159.
Pyruvate <=> Acetyl-CoA. Pyruvate + CoA + NAD+ <=> Acetyl-CoA + CO2 + NADH + H+ (R00209, EC 1.2.1.104). Catalysed by pyruvate dehydrogenase E1 component subunit alpha: pdhA (NS506_03142), NS506_04412; pyruvate dehydrogenase E1 component subunit beta: pdhB (NS506_03141), NS506_04413; pyruvate dehydrogenase E1 component: aceE (NS506_03003); dihydrolipoyl dehydrogenase: pdhD, NS506_03143; pyruvate dehydrogenase E2 component (dihydrolipoyllysine-residue acetyltransferase): NS506_03140, dlsT (NS506_03166), NS506_04414.
Pyruvate <=> Acetyl-CoA. 2 Reduced ferredoxin + Acetyl-CoA + CO2 + 2 H+ <=> 2 Oxidized ferredoxin + Pyruvate + CoA (R01196, EC 1.2.7.11). Catalysed by 2-oxoglutarate/2-oxoacid ferredoxin oxidoreductase subunit alpha: korA (NS506_05539); 2-oxoglutarate/2-oxoacid ferredoxin oxidoreductase subunit beta: korB (NS506_05538).
Oxaloacetate <=> Phosphoenolpyruvate. GTP + Oxaloacetate <=> GDP + Phosphoenolpyruvate + CO2 (R00431, EC 4.1.1.32). Catalysed by phosphoenolpyruvate carboxykinase (GTP): pckA (NS506_01039), NS506_03876.
Oxaloacetate <=> Phosphoenolpyruvate. ITP + Oxaloacetate <=> IDP + Phosphoenolpyruvate + CO2 (R00726, EC 4.1.1.32). Catalysed by phosphoenolpyruvate carboxykinase (GTP): pckA, NS506_03876.
Sinapyl alcohol <=> Syringyl lignin (R03919, EC 1.11.1.21). Catalysed by catalase-peroxidase: katG (NS506_04766).
3,4-Dihydroxy-L-phenylalanine <=> Dopamine. 3,4-Dihydroxy-L-phenylalanine <=> Dopamine + CO2 (R02080, EC 4.1.1.28). Catalysed by aromatic-L-amino-acid/L-tryptophan decarboxylase: NS506_04357.
Dopamine <=> 3,4-Dihydroxyphenylacetaldehyde. Dopamine + H2O + Oxygen <=> 3,4-Dihydroxyphenylacetaldehyde + Ammonia + Hydrogen peroxide (R04300, EC 1.4.3.4). Catalysed by monoamine oxidase: NS506_02414.
L-Tyrosine <=> 3-(4-Hydroxyphenyl)pyruvate. L-Tyrosine + 2-Oxoglutarate <=> 3-(4-Hydroxyphenyl)pyruvate + L-Glutamate (R00734, EC 2.6.1.9). Catalysed by histidinol-phosphate aminotransferase: hisC, NS506_00996, NS506_03108, NS506_03497.
L-Tyrosine <=> Tyramine. L-Tyrosine <=> Tyramine + CO2 (R00736, EC 4.1.1.28). Catalysed by aromatic-L-amino-acid/L-tryptophan decarboxylase: NS506_04357.
Coniferyl alcohol <=> Guaiacyl lignin (R02596, EC 1.11.1.21). Catalysed by catalase-peroxidase: katG.
4-Coumaryl alcohol <=> p-Hydroxyphenyl lignin (R04007, EC 1.11.1.21). Catalysed by catalase-peroxidase: katG.
all-trans-Neurosporene <=> beta-Zeacarotene (R04801, EC 5.5.1.19). Catalysed by lycopene beta-cyclase: lcyB, NS506_07641.
Isopentenyl diphosphate + Geranyl diphosphate <=> 2-cis,6-trans-Farnesyl diphosphate. Geranyl diphosphate + Isopentenyl diphosphate <=> 2-cis,6-trans-Farnesyl diphosphate + Diphosphate (R08528, EC 2.5.1.68). Catalysed by short-chain Z-isoprenyl diphosphate synthase: NS506_01820.
Dimethylallyl diphosphate <=> tRNA containing 6-isopentenyladenosine. Dimethylallyl diphosphate + tRNA adenine <=> Diphosphate + tRNA containing 6-isopentenyladenosine (R01122, EC 2.5.1.75). Catalysed by tRNA dimethylallyltransferase: miaA (NS506_06088).
Dimethylallyl diphosphate <=> 1-Hydroxy-2-methyl-2-butenyl 4-diphosphate. Dimethylallyl diphosphate + 2 Oxidized ferredoxin + H2O <=> 1-Hydroxy-2-methyl-2-butenyl 4-diphosphate + 2 Reduced ferredoxin + 2 H+ (R08210, EC 1.17.7.4). Catalysed by 4-hydroxy-3-methylbut-2-en-1-yl diphosphate reductase: ispH.
Menaquinone <=> Menaquinol. Menaquinone + H+ + NADH <=> Menaquinol + NAD+ (R02964, EC 1.6.5.2). Catalysed by NAD(P)H dehydrogenase (quinone): qorB (NS506_00249).
2,3-Dihydroxybenzoate <=> Enterochelin. 6 ATP + 3 2,3-Dihydroxybenzoate + 3 L-Serine <=> Enterochelin + 6 AMP + 6 Diphosphate (R07644, EC 6.3.2.14). Catalysed by enterobactin synthetase component D / holo-[acyl-carrier protein] synthase: entD (NS506_06242); L-serine---[L-seryl-carrier protein] ligase: NS506_04853.
Isochorismate <=> Salicylate. Isochorismate <=> Salicylate + Pyruvate (R06602, EC 4.2.99.21). Catalysed by salicylate synthetase: mbtI (NS506_07818); isochorismate pyruvate lyase: pchB (NS506_01727).
Phylloquinol <=> Phylloquinone. Phylloquinone + NADH + H+ <=> Phylloquinol + NAD+ (R03816, EC 1.6.5.2). Catalysed by NAD(P)H dehydrogenase (quinone): qorB.
L-Valine <=> 3-Methyl-2-oxobutanoic acid. L-Valine + Pyruvate <=> 3-Methyl-2-oxobutanoic acid + L-Alanine (R01215, EC 2.6.1.66). Catalysed by alanine-synthesizing transaminase: alaA (NS506_01080), NS506_05857.
L-Valine <=> 3-Methyl-2-oxobutanoic acid. L-Valine + H2O + NAD+ <=> 3-Methyl-2-oxobutanoic acid + Ammonia + NADH + H+ (R01434, EC 1.4.1.23). Catalysed by valine dehydrogenase (NAD+): NS506_07055.
2-Oxoglutarate <=> Succinyl-CoA. 2 Reduced ferredoxin + Succinyl-CoA + CO2 + 2 H+ <=> 2 Oxidized ferredoxin + 2-Oxoglutarate + CoA (R01197, EC 1.2.7.11, 1.2.7.3). Catalysed by 2-oxoglutarate/2-oxoacid ferredoxin oxidoreductase subunit alpha: korA; 2-oxoglutarate/2-oxoacid ferredoxin oxidoreductase subunit beta: korB.
2-Oxoglutarate <=> Succinyl-CoA. 2-Oxoglutarate + CoA + NAD+ <=> Succinyl-CoA + CO2 + NADH + H+ (R08549, EC 1.2.1.105). Catalysed by dihydrolipoyl dehydrogenase: pdhD, NS506_03143; multifunctional 2-oxoglutarate metabolism enzyme: NS506_02005.
L-Glutamate <=> 2-Oxoglutarate. 2 L-Glutamate + NADP+ <=> L-Glutamine + 2-Oxoglutarate + NADPH + H+ (R00114, EC 1.4.1.13). Catalysed by glutamate synthase (NADPH) large chain: gltB (NS506_00673); glutamate synthase (NADPH) small chain: gltD (NS506_00674).
L-Glutamate <=> L-Glutamyl 5-phosphate. ATP + L-Glutamate <=> ADP + L-Glutamyl 5-phosphate (R00239, EC 2.7.2.11). Catalysed by glutamate 5-kinase: proB (NS506_06855).
L-Glutamate <=> N-Acetyl-L-glutamate. Acetyl-CoA + L-Glutamate <=> CoA + N-Acetyl-L-glutamate (R00259, EC 2.3.1.1). Catalysed by amino-acid N-acetyltransferase: NS506_06127; glutamate N-acetyltransferase / amino-acid N-acetyltransferase: argJ (NS506_03651); N-acetylglutamate synthase: NS506_00302.
N-Acetyl-L-glutamate <=> N-Acetyl-L-glutamate 5-phosphate. ATP + N-Acetyl-L-glutamate <=> ADP + N-Acetyl-L-glutamate 5-phosphate (R02649, EC 2.7.2.8). Catalysed by acetylglutamate kinase: NS506_03652.
L-Glutamate + L-Aspartate 4-semialdehyde <=> 2-Oxoglutarate + L-2,4-Diaminobutanoate (R06977, EC 2.6.1.76). Catalysed by diaminobutyrate-2-oxoglutarate transaminase: ectB (NS506_03739), NS506_06988.
Uroporphyrinogen I <=> Coproporphyrinogen I. Uroporphyrinogen I <=> Coproporphyrinogen I + 4 CO2 (R04972, EC 4.1.1.37). Catalysed by uroporphyrinogen decarboxylase: hemE.
Coproporphyrinogen III <=> Coproporphyrin III. Coproporphyrinogen III + 3 Oxygen <=> Coproporphyrin III + 3 Hydrogen peroxide (R04178, EC 1.3.3.15). Catalysed by protoporphyrinogen/coproporphyrinogen III oxidase: NS506_05839.
Protoporphyrin <=> Magnesium protoporphyrin. ATP + Protoporphyrin + Magnesium cation + H2O <=> ADP + Orthophosphate + Magnesium protoporphyrin + 2 H+ (R03877, EC 6.6.1.1). Catalysed by magnesium chelatase subunit D: chlD (NS506_06356).
Heme <=> Heme O. Heme + H2O + trans,trans-Farnesyl diphosphate <=> Heme O + Diphosphate (R07411, EC 2.5.1.141). Catalysed by heme o synthase: cyoE (NS506_04207).
Heme O <=> Heme A. Heme O + H2O + 2 Acceptor <=> Heme A + 2 Reduced acceptor (R07412, EC 1.17.99.9). Catalysed by heme a synthase: NS506_04235.
Heme <=> Biliverdin. Heme + 6 Reduced ferredoxin + 3 Oxygen + 6 H+ <=> Biliverdin + Fe2+ + CO + 6 Oxidized ferredoxin + 3 H2O (R11579, EC 1.14.15.20). Catalysed by heme oxygenase (biliverdin-producing, ferredoxin): hmoX (NS506_00356).
Heme <=> Biliverdin-IX-delta. Heme + 3 Reduced acceptor + 3 Oxygen <=> Biliverdin-IX-delta + CO + Fe2+ + 3 Acceptor + 3 H2O (R11816, EC 1.14.99.58). Catalysed by heme oxygenase (biliverdin-IX-beta and delta-forming): NS506_04460.
3-Phospho-D-glycerate <=> 3-Phospho-D-glyceroyl phosphate. ATP + 3-Phospho-D-glycerate <=> ADP + 3-Phospho-D-glyceroyl phosphate (R01512, EC 2.7.2.3). Catalysed by phosphoglycerate kinase: NS506_04155.
3-Phospho-D-glycerate <=> 3-Phosphonooxypyruvate. 3-Phospho-D-glycerate + NAD+ <=> 3-Phosphonooxypyruvate + NADH + H+ (R01513, EC 1.1.1.95). Catalysed by D-3-phosphoglycerate dehydrogenase / 2-oxoglutarate reductase: serA (NS506_06566).
L-Serine <=> Pyruvate. L-Serine <=> Pyruvate + Ammonia (R00220, EC 4.3.1.17, 4.3.1.19). Catalysed by L-serine dehydratase: sdaA (NS506_05202); threonine dehydratase: ilvA (NS506_03429), NS506_05731, NS506_05838, NS506_06956.
L-Serine <=> O-Phospho-L-serine. O-Phospho-L-serine + H2O <=> L-Serine + Orthophosphate (R00582, EC 3.1.3.3). Catalysed by phosphoserine phosphatase: serB (NS506_06688).
O-Phospho-L-serine <=> 3-Phosphonooxypyruvate. O-Phospho-L-serine + 2-Oxoglutarate <=> 3-Phosphonooxypyruvate + L-Glutamate (R04173, EC 2.6.1.52). Catalysed by phosphoserine aminotransferase: serC (NS506_07773).
L-Serine <=> L-Cysteine. L-Serine + Hydrogen sulfide <=> L-Cysteine + H2O (R00891, EC 4.2.1.22). Catalysed by cystathionine beta-synthase: NS506_01687, NS506_01758, NS506_02214.
L-Serine <=> L-Cystathionine. L-Serine + L-Homocysteine <=> L-Cystathionine + H2O (R01290, EC 4.2.1.22). Catalysed by cystathionine beta-synthase: NS506_01687, NS506_01758, NS506_02214.
L-Homocysteine <=> L-Methionine. 5-Methyltetrahydrofolate + L-Homocysteine <=> Tetrahydrofolate + L-Methionine (R00946, EC 2.1.1.13). Catalysed by 5-methyltetrahydrofolate--homocysteine methyltransferase: metH (NS506_05146).
2-(2'-Methylthio)ethylmalic acid <=> 3-(2'-Methylthio)ethylmalic acid (R08620, EC 4.2.1.170). Catalysed by 3-isopropylmalate/(R)-2-methylmalate dehydratase large subunit: leuC.
2-Oxo-5-methylthiopentanoic acid <=> Homomethionine. 2-Oxo-5-methylthiopentanoic acid + L-Amino acid <=> Homomethionine + 2-Oxo acid (R08622, EC 2.6.1.-). Catalysed by branched-chain amino acid aminotransferase: NS506_03246.
L-Homocysteine <=> L-Methionine. 5-Methyltetrahydropteroyltri-L-glutamate + L-Homocysteine <=> Tetrahydropteroyltri-L-glutamate + L-Methionine (R04405, EC 2.1.1.14). Catalysed by 5-methyltetrahydropteroyltriglutamate--homocysteine methyltransferase: metE (NS506_00199), NS506_06511.
L-Homocysteine <=> L-Methionine. S-Methyl-L-methionine + L-Homocysteine <=> 2 L-Methionine (R11063, EC 2.1.1.10). Catalysed by homocysteine S-methyltransferase: mmuM (NS506_04769).
D-Glycerate <=> 2-Phospho-D-glycerate. D-Glycerate + ATP <=> 2-Phospho-D-glycerate + ADP (R08572, EC 2.7.1.165). Catalysed by glycerate 2-kinase: glxK (NS506_01008), NS506_04286.
2-Phospho-D-glycerate <=> Phosphoenolpyruvate. 2-Phospho-D-glycerate <=> Phosphoenolpyruvate + H2O (R00658, EC 4.2.1.11). Catalysed by enolase 1/2/3: NS506_01692.
2-Phospho-D-glycerate <=> 3-Phospho-D-glycerate (R01518, EC 5.4.2.11). Catalysed by 2,3-bisphosphoglycerate-dependent phosphoglycerate mutase: pgaM (NS506_00161).
Ammonia <=> L-Glutamine. L-Glutamine + H2O <=> L-Glutamate + Ammonia (R00256, EC 3.5.1.2, 6.3.5.5). Catalysed by glutaminase: glsA (NS506_05846); carbamoyl-phosphate synthase large subunit: carB; carbamoyl-phosphate synthase small subunit: NS506_04109; phosphoribosylformylglycinamidine synthase subunit PurQ / glutaminase: NS506_01362.
L-Proline <=> (S)-1-Pyrroline-5-carboxylate. L-Proline + NAD+ <=> (S)-1-Pyrroline-5-carboxylate + NADH + H+ (R01248, EC 1.5.1.2). Catalysed by pyrroline-5-carboxylate reductase: proC (NS506_00145).
L-Proline <=> (S)-1-Pyrroline-5-carboxylate. L-Proline + NADP+ <=> (S)-1-Pyrroline-5-carboxylate + NADPH + H+ (R01251, EC 1.5.1.2). Catalysed by pyrroline-5-carboxylate reductase: proC.
L-Proline <=> (S)-1-Pyrroline-5-carboxylate. L-Proline + Quinone <=> (S)-1-Pyrroline-5-carboxylate + Hydroquinone (R01253, EC 1.5.5.2). Catalysed by proline dehydrogenase: NS506_01903, NS506_04701.
ATP + Glycerol <=> ADP + sn-Glycerol 3-phosphate (R00847, EC 2.7.1.30). Catalysed by glycerol kinase: glpK (NS506_07107), NS506_07109, NS506_07324.
Links sn-Glycerol 3-phosphate and Glycerol. sn-Glycerol 3-phosphate + H2O <=> Glycerol + Orthophosphate (R00841, EC 3.1.3.21). Catalysed by glycerol-1-phosphatase: NS506_05678.
Links 1-Acylglycerol and Glycerol. 1-Acylglycerol + H2O <=> Glycerol + Fatty acid (R01351, EC 3.1.1.23). Catalysed by acylglycerol lipase: mglL (NS506_03134).
Links D-Glyceraldehyde and D-Glycerate. D-Glyceraldehyde + NAD+ + H2O <=> D-Glycerate + NADH + H+ (R01752, EC 1.2.1.3). Catalysed by aldehyde dehydrogenase (NAD+): NS506_00422, NS506_01040.
Links Triacylglycerol and 1,2-Diacyl-sn-glycerol. Triacylglycerol + H2O <=> 1,2-Diacyl-sn-glycerol + Fatty acid (R02250, EC 3.1.1.3). Catalysed by triacylglycerol lipase: NS506_00317, NS506_01418, NS506_02503, NS506_04002, NS506_04128, NS506_05915.
CDP-diacylglycerol <=> Phosphatidylserine. CDP-diacylglycerol + L-Serine <=> CMP + Phosphatidylserine (R01800, EC 2.7.8.8). Catalysed by CDP-diacylglycerol---serine O-phosphatidyltransferase: cho1 (NS506_00293).
Phosphatidylserine <=> Phosphatidylethanolamine. Phosphatidylserine <=> Phosphatidylethanolamine + CO2 (R02055, EC 4.1.1.65). Catalysed by phosphatidylserine decarboxylase: pisD (NS506_00292).
Phosphatidate <=> CDP-diacylglycerol. CTP + Phosphatidate <=> Diphosphate + CDP-diacylglycerol (R01799, EC 2.7.7.41). Catalysed by phosphatidate cytidylyltransferase: cds1 (NS506_06409).
Phosphatidate <=> 1-Acyl-sn-glycerol 3-phosphate. Phosphatidate + CoA <=> 1-Acyl-sn-glycerol 3-phosphate + Acyl-CoA (R02241, EC 2.3.1.51). Catalysed by 1-acyl-sn-glycerol-3-phosphate acyltransferase: NS506_03328, NS506_05528.
Phosphatidylcholine <=> 1,2-Diacyl-sn-glycerol. Phosphatidylcholine + H2O <=> 1,2-Diacyl-sn-glycerol + Choline phosphate (R01312, EC 3.1.4.3). Catalysed by phospholipase C: NS506_01724, NS506_02314, NS506_03591, NS506_06319, NS506_07372.
1,2-Diacyl-sn-glycerol <=> Phosphatidate. ATP + 1,2-Diacyl-sn-glycerol <=> ADP + Phosphatidate (R02240, EC 2.7.1.107). Catalysed by diacylglycerol kinase (ATP): NS506_02380, NS506_06867.
